De Novo Triacylglycerol Biosynthesis TG(21:0/8:0/i-14:0) (SMP0102285, PW103325)

Organism: Mus musculus
Category: Metabolic
Propagated by homology from PW036410

Summary
A triglyceride (TG, triacylglycerol, TAG, or triacylglyceride) is an ester derived from glycerol and three fatty acids. Triglycerides are the main constituents of body fat in humans and other animals, as well as vegetable fat. They are also present in the blood to enable the bidirectional transference of adipose fat and blood glucose from the liver, and are a major component of human skin oils (Wikipedia). De novo biosynthesis of triglycerides is also known as the phosphatidic acid pathway, and it is mainly associated with the liver and adipose tissue. All membrane-localized enzymes are coloured dark green in the image. First, dihydroxyacetone phosphate (or glycerone phosphate) from glycolysis is used by the cytosolic enzyme glycerol-3-phosphate dehydrogenase [NAD(+)] to synthesize sn-glycerol 3-phosphate. Second, the mitochondrial outer membrane enzyme glycerol-3-phosphate acyltransferase esterifies an acyl-group to the sn-1 position of sn-glycerol 3-phosphate to form 1-acyl-sn-glycerol 3-phosphate (lysophosphatidic acid or LPA). The next three steps are localized to the endoplasmic reticulum membrane. The enzyme 1-acyl-sn-glycerol-3-phosphate acyltransferase converts LPA into phosphatidic acid (1,2-diacyl-sn-glycerol 3-phosphate) by esterifying an acyl-group to the sn-2 position of the glycerol backbone. Next, magnesium-dependent phosphatidate phosphatase catalyzes the conversion of phosphatidic acid into diacylglycerol. Last, the enzyme diacylglycerol O-acyltransferase synthesizes triacylglycerol from diacylglycerol and a fatty acyl-CoA.

Steps
1. NADH + Dihydroxyacetone phosphate + Hydrogen Ion => NAD + Glycerol 3-phosphate; catalyst: Glycerol-3-phosphate dehydrogenase [NAD(+)], cytoplasmic (Gpd1)
2. Heneicosanoyl-CoA + Glycerol 3-phosphate => Coenzyme A + LPA(21:0/0:0); catalyst: Glycerol-3-phosphate acyltransferase 1, mitochondrial (Gpam)
3. Transport: LPA(21:0/0:0) [Mitochondrial Outer Membrane] => LPA(21:0/0:0) [Endoplasmic Reticulum Membrane]
4. LPA(21:0/0:0) + Octanoyl-CoA => Coenzyme A + PA(21:0/8:0); catalyst: 1-acyl-sn-glycerol-3-phosphate acyltransferase beta (Agpat2)
5. Water + PA(21:0/8:0) => DG(21:0/8:0/0:0) + Phosphate; catalyst: Phosphatidate phosphatase LPIN1 (Lpin1)
6. DG(21:0/8:0/0:0) + Isotetradecanoyl-CoA => Coenzyme A + TG(21:0/8:0/i-14:0); catalyst: Diacylglycerol O-acyltransferase 1 (Dgat1)

Linked pathways
Glycolysis via Dihydroxyacetone phosphate

Proteins
Diacylglycerol O-acyltransferase 1 (Dgat1, Q9Z2A7); Glycerol-3-phosphate acyltransferase 1, mitochondrial (Gpam, Q61586); Phosphatidate phosphatase LPIN1 (Lpin1, Q91ZP3); 1-acyl-sn-glycerol-3-phosphate acyltransferase beta (Agpat2, Q8K3K7); Glycerol-3-phosphate dehydrogenase [NAD(+)], cytoplasmic (Gpd1, P13707)

Metabolites
Coenzyme A; DG(21:0/8:0/0:0); Dihydroxyacetone phosphate; Glycerol 3-phosphate; Heneicosanoyl-CoA; Hydrogen Ion; Isotetradecanoyl-CoA; LPA(21:0/0:0); NAD; NADH; Octanoyl-CoA; PA(21:0/8:0); Phosphate; TG(21:0/8:0/i-14:0); Water

References
PMID 8944226